. (ModelSEED/MicrobiomeNotebooks): Terpenoid backbone biosynthesis
Organism: Hoylesella buccalis ATCC 35310
12 reactions and 7 genes.
The model file names no subsystems; reactions are grouped by the subsystem or pathway that their identifiers have in BiGG, VMH, KEGG or MetaCyc, so a group may be only a fragment of its pathway.

1. dimethyallyl diphosphate:NADP+ oxidoreductase (rxn04996_c0), EC 1.17.1.2
   NADPH + H+ + 1-Hydroxy-2-methyl-2-butenyl 4-diphosphate → H2O + NADP + DMAPP  (cytosol)
   Genes: NPJBCH_01865

2. Dimethylallyl-diphosphate:isopentenyl-diphosphate (rxn01213_c0), EC 2.5.1.1
   Isopentenyldiphosphate + DMAPP → Geranyldiphosphate + PPi + H+  (cytosol)

3. Geranyl-diphosphate:isopentenyl-diphosphate geranyltrans-transferase (rxn01466_c0), EC 2.5.1.10
   Isopentenyldiphosphate + Geranyldiphosphate → PPi + H+ + Farnesyldiphosphate  (cytosol)

4. trans,trans-Farnesyl-diphosphate:isopentenyl-diphosphate farnesyltranstransferase (rxn01486_c0), EC 2.5.1.29
   Isopentenyldiphosphate + Farnesyldiphosphate → PPi + H+ + Geranylgeranyl diphosphate  (cytosol)
   Genes: NPJBCH_06640

5. (2E,6E)-farnesyl-diphosphate:isopentenyl-diphosphate farnesyltranstransferase (adding 5 isopentenyl units) (rxn09037_c0), EC 2.5.1.90
   5 Isopentenyldiphosphate + Farnesyldiphosphate → 5 PPi + 5 H+ + Farnesylfarnesylgeraniol  (cytosol)
   Genes: NPJBCH_11245

6. 1-Deoxy-D-xylulose-5-phosphate isomeroreductase (rxn03958_c0), EC 1.1.1.267
   NADP + 2-C-methyl-D-erythritol4-phosphate ⇌ NADPH + H+ + 1-deoxy-D-xylulose5-phosphate  (cytosol)
   Genes: NPJBCH_12150

7. 1-hydroxy-2-methyl-2-(E)-butenyl 4-diphosphate reductase (dmpp) (rxn08352_c0), EC 1.17.1.2
   NADH + H+ + 1-Hydroxy-2-methyl-2-butenyl 4-diphosphate → H2O + NAD + DMAPP  (cytosol)
   Genes: NPJBCH_01865 or NPJBCH_01865

8. isopentenyl-diphosphate:NAD+ oxidoreductase (rxn08756_c0), EC 1.17.1.2
   NADH + H+ + 1-Hydroxy-2-methyl-2-butenyl 4-diphosphate → H2O + NAD + Isopentenyldiphosphate  (cytosol)
   Genes: NPJBCH_01865

9. CTP: 2-C-Methyl-D-erythritol 4-phosphate cytidylyltransferase (rxn03907_c0), EC 2.7.7.60
   CTP + 2-C-methyl-D-erythritol4-phosphate → PPi + 4--cytidine5-diphospho-2-C-methyl-D-erythritol  (cytosol)
   Genes: NPJBCH_12255

10. ATP:4-(Cytidine 5'-diphospho)-2-C-methyl-D-erythritol 2-phosphotransferase (rxn03908_c0), EC 2.7.1.148
   ATP + 4--cytidine5-diphospho-2-C-methyl-D-erythritol → ADP + H+ + 2-phospho-4--cytidine5-diphospho-2-C-methyl-D-erythritol  (cytosol)
   Genes: NPJBCH_00715

11. 2-Phospho-4-(cytidine 5'-diphospho)-2-C-methyl-D-erythritol CMP-lyase (cyclizing) (rxn03910_c0), EC 4.6.1.12
   2-phospho-4--cytidine5-diphospho-2-C-methyl-D-erythritol ⇌ CMP + 2-C-methyl-D-erythritol2-4-cyclodiphosphate  (cytosol)
   Genes: NPJBCH_12370

12. isopentenyl-diphosphate:NAD(P)+ oxidoreductase (rxn04113_c0), EC 1.17.1.2
   NADPH + H+ + 1-Hydroxy-2-methyl-2-butenyl 4-diphosphate → H2O + NADP + Isopentenyldiphosphate  (cytosol)
   Genes: NPJBCH_01865 or NPJBCH_01865

Genes: NPJBCH_01865, NPJBCH_06640, NPJBCH_12150, NPJBCH_12370, NPJBCH_00715, NPJBCH_12255, NPJBCH_11245